# Metabolic pathways - Pseudoalteromonas carrageenovora (part 1 of 8)
KEGG pathway pcar01100
Organism: Pseudoalteromonas carrageenovora (Prokaryotes > Bacteria > other Gammaproteobacteria > Pseudoalteromonas)
Genes are placed on KEGG's reference pathway by orthology. The organism may not use every step.
Class: Pathway map

[Fatty acid biosynthesis, elongation (module M00083, complete in this genome)]
Step 1: Acetyl-[acyl-carrier protein] + Malonyl-[acyl-carrier protein] <=> Acetoacetyl-[acp]. Acetyl-[acyl-carrier protein] + Malonyl-[acyl-carrier protein] <=> Acetoacetyl-[acp] + CO2 + Acyl-carrier protein (R04355, EC 2.3.1.179, 2.3.1.41). Catalysed by 3-oxoacyl-[acyl-carrier-protein] synthase I: PC2016_2265; 3-oxoacyl-[acyl-carrier-protein] synthase II: PC2016_1883.
Step 2: Acetoacetyl-[acp] <=> (3R)-3-Hydroxybutanoyl-[acyl-carrier protein]. (3R)-3-Hydroxybutanoyl-[acyl-carrier protein] + NADP+ <=> Acetoacetyl-[acp] + NADPH + H+ (R04533, EC 1.1.1.100). Catalysed by 3-oxoacyl-[acyl-carrier protein] reductase: PC2016_1527, PC2016_1885.
Step 3: (3R)-3-Hydroxybutanoyl-[acyl-carrier protein] <=> But-2-enoyl-[acyl-carrier protein]. (3R)-3-Hydroxybutanoyl-[acyl-carrier protein] <=> But-2-enoyl-[acyl-carrier protein] + H2O (R04428, EC 4.2.1.59). Catalysed by 3-hydroxyacyl-[acyl-carrier protein] dehydratase / trans-2-decenoyl-[acyl-carrier protein] isomerase: PC2016_1556; 3-hydroxyacyl-[acyl-carrier-protein] dehydratase: PC2016_2145.
Step 4: But-2-enoyl-[acyl-carrier protein] <=> Butyryl-[acp]. Butyryl-[acp] + NAD+ <=> But-2-enoyl-[acyl-carrier protein] + NADH + H+ (R04429, EC 1.3.1.9). Catalysed by enoyl-[acyl-carrier protein] reductase / trans-2-enoyl-CoA reductase (NAD+): PC2016_0858.
Step 5: Butyryl-[acp] + Malonyl-[acyl-carrier protein] <=> 3-Oxohexanoyl-[acp]. Butyryl-[acp] + Malonyl-[acyl-carrier protein] <=> 3-Oxohexanoyl-[acp] + CO2 + Acyl-carrier protein (R04952, EC 2.3.1.179, 2.3.1.41). Catalysed by 3-oxoacyl-[acyl-carrier-protein] synthase I: PC2016_2265; 3-oxoacyl-[acyl-carrier-protein] synthase II: PC2016_1883.
Step 6: 3-Oxohexanoyl-[acp] <=> (3R)-3-Hydroxyhexanoyl-[acyl-carrier protein]. (3R)-3-Hydroxyhexanoyl-[acyl-carrier protein] + NADP+ <=> 3-Oxohexanoyl-[acp] + NADPH + H+ (R04953, EC 1.1.1.100). Catalysed by 3-oxoacyl-[acyl-carrier protein] reductase: PC2016_1527, PC2016_1885.
Step 7: (3R)-3-Hydroxyhexanoyl-[acyl-carrier protein] <=> trans-Hex-2-enoyl-[acp]. (3R)-3-Hydroxyhexanoyl-[acyl-carrier protein] <=> trans-Hex-2-enoyl-[acp] + H2O (R04954, EC 4.2.1.59). Catalysed by 3-hydroxyacyl-[acyl-carrier protein] dehydratase / trans-2-decenoyl-[acyl-carrier protein] isomerase: PC2016_1556; 3-hydroxyacyl-[acyl-carrier-protein] dehydratase: PC2016_2145.
Step 8: trans-Hex-2-enoyl-[acp] <=> Hexanoyl-[acp]. Hexanoyl-[acp] + NAD+ <=> trans-Hex-2-enoyl-[acp] + NADH + H+ (R04955, EC 1.3.1.9). Catalysed by enoyl-[acyl-carrier protein] reductase / trans-2-enoyl-CoA reductase (NAD+): PC2016_0858.
Step 9: Hexanoyl-[acp] + Malonyl-[acyl-carrier protein] <=> 3-Oxooctanoyl-[acp]. Hexanoyl-[acp] + Malonyl-[acyl-carrier protein] <=> 3-Oxooctanoyl-[acp] + CO2 + Acyl-carrier protein (R04957, EC 2.3.1.179, 2.3.1.41). Catalysed by 3-oxoacyl-[acyl-carrier-protein] synthase I: PC2016_2265; 3-oxoacyl-[acyl-carrier-protein] synthase II: PC2016_1883.
Step 10: 3-Oxooctanoyl-[acp] <=> (3R)-3-Hydroxyoctanoyl-[acyl-carrier protein]. (3R)-3-Hydroxyoctanoyl-[acyl-carrier protein] + NADP+ <=> 3-Oxooctanoyl-[acp] + NADPH + H+ (R04536, EC 1.1.1.100). Catalysed by 3-oxoacyl-[acyl-carrier protein] reductase: PC2016_1527, PC2016_1885.
Step 11: (3R)-3-Hydroxyoctanoyl-[acyl-carrier protein] <=> trans-Oct-2-enoyl-[acp]. (3R)-3-Hydroxyoctanoyl-[acyl-carrier protein] <=> trans-Oct-2-enoyl-[acp] + H2O (R04537, EC 4.2.1.59). Catalysed by 3-hydroxyacyl-[acyl-carrier protein] dehydratase / trans-2-decenoyl-[acyl-carrier protein] isomerase: PC2016_1556; 3-hydroxyacyl-[acyl-carrier-protein] dehydratase: PC2016_2145.
Step 12: trans-Oct-2-enoyl-[acp] <=> Octanoyl-[acp]. Octanoyl-[acp] + NAD+ <=> trans-Oct-2-enoyl-[acp] + NADH + H+ (R04958, EC 1.3.1.9). Catalysed by enoyl-[acyl-carrier protein] reductase / trans-2-enoyl-CoA reductase (NAD+): PC2016_0858.
Step 13: Octanoyl-[acp] + Malonyl-[acyl-carrier protein] <=> 3-Oxodecanoyl-[acp]. Octanoyl-[acp] + Malonyl-[acyl-carrier protein] <=> 3-Oxodecanoyl-[acp] + CO2 + Acyl-carrier protein (R04960, EC 2.3.1.179, 2.3.1.41). Catalysed by 3-oxoacyl-[acyl-carrier-protein] synthase I: PC2016_2265; 3-oxoacyl-[acyl-carrier-protein] synthase II: PC2016_1883.
Step 14: 3-Oxodecanoyl-[acp] <=> (3R)-3-Hydroxydecanoyl-[acyl-carrier protein]. (3R)-3-Hydroxydecanoyl-[acyl-carrier protein] + NADP+ <=> 3-Oxodecanoyl-[acp] + NADPH (R04534, EC 1.1.1.100). Catalysed by 3-oxoacyl-[acyl-carrier protein] reductase: PC2016_1527, PC2016_1885.
Step 15: (3R)-3-Hydroxydecanoyl-[acyl-carrier protein] <=> trans-Dec-2-enoyl-[acp]. (3R)-3-Hydroxydecanoyl-[acyl-carrier protein] <=> trans-Dec-2-enoyl-[acp] + H2O (R04535, EC 4.2.1.59). Catalysed by 3-hydroxyacyl-[acyl-carrier protein] dehydratase / trans-2-decenoyl-[acyl-carrier protein] isomerase: PC2016_1556; 3-hydroxyacyl-[acyl-carrier-protein] dehydratase: PC2016_2145.
Step 16: trans-Dec-2-enoyl-[acp] <=> Decanoyl-[acp]. Decanoyl-[acp] + NAD+ <=> trans-Dec-2-enoyl-[acp] + NADH + H+ (R04961, EC 1.3.1.9). Catalysed by enoyl-[acyl-carrier protein] reductase / trans-2-enoyl-CoA reductase (NAD+): PC2016_0858.
Step 17: Decanoyl-[acp] + Malonyl-[acyl-carrier protein] <=> 3-Oxododecanoyl-[acp]. Decanoyl-[acp] + Malonyl-[acyl-carrier protein] <=> 3-Oxododecanoyl-[acp] + CO2 + Acyl-carrier protein (R04963, EC 2.3.1.179, 2.3.1.41). Catalysed by 3-oxoacyl-[acyl-carrier-protein] synthase I: PC2016_2265; 3-oxoacyl-[acyl-carrier-protein] synthase II: PC2016_1883.
Step 18: 3-Oxododecanoyl-[acp] <=> (3R)-3-Hydroxydodecanoyl-[acyl-carrier protein]. (3R)-3-Hydroxydodecanoyl-[acyl-carrier protein] + NADP+ <=> 3-Oxododecanoyl-[acp] + NADPH + H+ (R04964, EC 1.1.1.100). Catalysed by 3-oxoacyl-[acyl-carrier protein] reductase: PC2016_1527, PC2016_1885.
Step 19: (3R)-3-Hydroxydodecanoyl-[acyl-carrier protein] <=> trans-Dodec-2-enoyl-[acp]. (3R)-3-Hydroxydodecanoyl-[acyl-carrier protein] <=> trans-Dodec-2-enoyl-[acp] + H2O (R04965, EC 4.2.1.59). Catalysed by 3-hydroxyacyl-[acyl-carrier protein] dehydratase / trans-2-decenoyl-[acyl-carrier protein] isomerase: PC2016_1556; 3-hydroxyacyl-[acyl-carrier-protein] dehydratase: PC2016_2145.
Step 20: trans-Dodec-2-enoyl-[acp] <=> Dodecanoyl-[acyl-carrier protein]. Dodecanoyl-[acyl-carrier protein] + NAD+ <=> trans-Dodec-2-enoyl-[acp] + NADH + H+ (R04724, EC 1.3.1.9). Catalysed by enoyl-[acyl-carrier protein] reductase / trans-2-enoyl-CoA reductase (NAD+): PC2016_0858.
Step 21: Dodecanoyl-[acyl-carrier protein] + Malonyl-[acyl-carrier protein] <=> 3-Oxotetradecanoyl-[acp]. Dodecanoyl-[acyl-carrier protein] + Malonyl-[acyl-carrier protein] <=> 3-Oxotetradecanoyl-[acp] + CO2 + Acyl-carrier protein (R04726, EC 2.3.1.179, 2.3.1.41). Catalysed by 3-oxoacyl-[acyl-carrier-protein] synthase I: PC2016_2265; 3-oxoacyl-[acyl-carrier-protein] synthase II: PC2016_1883.
Step 22: 3-Oxotetradecanoyl-[acp] <=> (3R)-3-Hydroxytetradecanoyl-[acyl-carrier protein]. (3R)-3-Hydroxytetradecanoyl-[acyl-carrier protein] + NADP+ <=> 3-Oxotetradecanoyl-[acp] + NADPH + H+ (R04566, EC 1.1.1.100). Catalysed by 3-oxoacyl-[acyl-carrier protein] reductase: PC2016_1527, PC2016_1885.
Step 23: (3R)-3-Hydroxytetradecanoyl-[acyl-carrier protein] <=> trans-Tetradec-2-enoyl-[acp]. (3R)-3-Hydroxytetradecanoyl-[acyl-carrier protein] <=> trans-Tetradec-2-enoyl-[acp] + H2O (R04568, EC 4.2.1.59). Catalysed by 3-hydroxyacyl-[acyl-carrier protein] dehydratase / trans-2-decenoyl-[acyl-carrier protein] isomerase: PC2016_1556; 3-hydroxyacyl-[acyl-carrier-protein] dehydratase: PC2016_2145.
Step 24: trans-Tetradec-2-enoyl-[acp] <=> Tetradecanoyl-[acp]. Tetradecanoyl-[acp] + NAD+ <=> trans-Tetradec-2-enoyl-[acp] + NADH + H+ (R04966, EC 1.3.1.9). Catalysed by enoyl-[acyl-carrier protein] reductase / trans-2-enoyl-CoA reductase (NAD+): PC2016_0858.
Step 25: Tetradecanoyl-[acp] + Malonyl-[acyl-carrier protein] <=> 3-Oxohexadecanoyl-[acp]. Tetradecanoyl-[acp] + Malonyl-[acyl-carrier protein] <=> 3-Oxohexadecanoyl-[acp] + CO2 + Acyl-carrier protein (R04968, EC 2.3.1.179, 2.3.1.41). Catalysed by 3-oxoacyl-[acyl-carrier-protein] synthase I: PC2016_2265; 3-oxoacyl-[acyl-carrier-protein] synthase II: PC2016_1883.
Step 26: 3-Oxohexadecanoyl-[acp] <=> (3R)-3-Hydroxypalmitoyl-[acyl-carrier protein]. (3R)-3-Hydroxypalmitoyl-[acyl-carrier protein] + NADP+ <=> 3-Oxohexadecanoyl-[acp] + NADPH + H+ (R04543, EC 1.1.1.100). Catalysed by 3-oxoacyl-[acyl-carrier protein] reductase: PC2016_1527, PC2016_1885.
Step 27: (3R)-3-Hydroxypalmitoyl-[acyl-carrier protein] <=> trans-Hexadec-2-enoyl-[acp]. (3R)-3-Hydroxypalmitoyl-[acyl-carrier protein] <=> trans-Hexadec-2-enoyl-[acp] + H2O (R04544, EC 4.2.1.59). Catalysed by 3-hydroxyacyl-[acyl-carrier protein] dehydratase / trans-2-decenoyl-[acyl-carrier protein] isomerase: PC2016_1556; 3-hydroxyacyl-[acyl-carrier-protein] dehydratase: PC2016_2145.
Step 28: trans-Hexadec-2-enoyl-[acp] <=> Hexadecanoyl-[acp]. Hexadecanoyl-[acp] + NAD+ <=> trans-Hexadec-2-enoyl-[acp] + NADH + H+ (R04969, EC 1.3.1.9). Catalysed by enoyl-[acyl-carrier protein] reductase / trans-2-enoyl-CoA reductase (NAD+): PC2016_0858.

[beta-Oxidation (module M00087, complete in this genome)]
Step 1: Palmitoyl-CoA <=> trans-Hexadec-2-enoyl-CoA. Palmitoyl-CoA + FAD <=> trans-Hexadec-2-enoyl-CoA + FADH2 (R01279, EC 1.3.99.-). Catalysed by acyl-CoA dehydrogenase: PC2016_1991, PC2016_2021, PC2016_3372.
Step 2: trans-Hexadec-2-enoyl-CoA <=> (S)-3-Hydroxyhexadecanoyl-CoA. (S)-3-Hydroxyhexadecanoyl-CoA <=> trans-Hexadec-2-enoyl-CoA + H2O (R04738, EC 4.2.1.17). Catalysed by 3-hydroxyacyl-CoA dehydrogenase / enoyl-CoA hydratase / 3-hydroxybutyryl-CoA epimerase: PC2016_2251; 3-hydroxyacyl-CoA dehydrogenase / enoyl-CoA hydratase / 3-hydroxybutyryl-CoA epimerase / enoyl-CoA isomerase: PC2016_0011.
Step 3: (S)-3-Hydroxyhexadecanoyl-CoA <=> 3-Oxopalmitoyl-CoA. (S)-3-Hydroxyhexadecanoyl-CoA + NAD+ <=> 3-Oxopalmitoyl-CoA + NADH + H+ (R04737, EC 1.1.1.35). Catalysed by 3-hydroxyacyl-CoA dehydrogenase / enoyl-CoA hydratase / 3-hydroxybutyryl-CoA epimerase: PC2016_2251; 3-hydroxyacyl-CoA dehydrogenase / enoyl-CoA hydratase / 3-hydroxybutyryl-CoA epimerase / enoyl-CoA isomerase: PC2016_0011.
Step 4: 3-Oxopalmitoyl-CoA <=> Tetradecanoyl-CoA + Acetyl-CoA. Tetradecanoyl-CoA + Acetyl-CoA <=> CoA + 3-Oxopalmitoyl-CoA (R03991, EC 2.3.1.16). Catalysed by acetyl-CoA acyltransferase: PC2016_0010, PC2016_2252.
Step 5: Tetradecanoyl-CoA <=> trans-Tetradec-2-enoyl-CoA. Tetradecanoyl-CoA + FAD <=> trans-Tetradec-2-enoyl-CoA + FADH2 (R03990, EC 1.3.99.-). Catalysed by acyl-CoA dehydrogenase: PC2016_1991, PC2016_2021, PC2016_3372.
Step 6: trans-Tetradec-2-enoyl-CoA <=> (S)-3-Hydroxytetradecanoyl-CoA. (S)-3-Hydroxytetradecanoyl-CoA <=> trans-Tetradec-2-enoyl-CoA + H2O (R04740, EC 4.2.1.17). Catalysed by 3-hydroxyacyl-CoA dehydrogenase / enoyl-CoA hydratase / 3-hydroxybutyryl-CoA epimerase: PC2016_2251; 3-hydroxyacyl-CoA dehydrogenase / enoyl-CoA hydratase / 3-hydroxybutyryl-CoA epimerase / enoyl-CoA isomerase: PC2016_0011.
Step 7: (S)-3-Hydroxytetradecanoyl-CoA <=> 3-Oxotetradecanoyl-CoA. (S)-3-Hydroxytetradecanoyl-CoA + NAD+ <=> 3-Oxotetradecanoyl-CoA + NADH (R04739, EC 1.1.1.35). Catalysed by 3-hydroxyacyl-CoA dehydrogenase / enoyl-CoA hydratase / 3-hydroxybutyryl-CoA epimerase: PC2016_2251; 3-hydroxyacyl-CoA dehydrogenase / enoyl-CoA hydratase / 3-hydroxybutyryl-CoA epimerase / enoyl-CoA isomerase: PC2016_0011.
Step 8: 3-Oxotetradecanoyl-CoA <=> Lauroyl-CoA + Acetyl-CoA. Lauroyl-CoA + Acetyl-CoA <=> CoA + 3-Oxotetradecanoyl-CoA (R03858, EC 2.3.1.16). Catalysed by acetyl-CoA acyltransferase: PC2016_0010, PC2016_2252.
Step 9: Lauroyl-CoA <=> 2-trans-Dodecenoyl-CoA. Lauroyl-CoA + FAD <=> 2-trans-Dodecenoyl-CoA + FADH2 (R03857, EC 1.3.99.-). Catalysed by acyl-CoA dehydrogenase: PC2016_1991, PC2016_2021, PC2016_3372.
Step 10: 2-trans-Dodecenoyl-CoA <=> (S)-3-Hydroxydodecanoyl-CoA. (S)-3-Hydroxydodecanoyl-CoA <=> 2-trans-Dodecenoyl-CoA + H2O (R04170, EC 4.2.1.17). Catalysed by 3-hydroxyacyl-CoA dehydrogenase / enoyl-CoA hydratase / 3-hydroxybutyryl-CoA epimerase: PC2016_2251; 3-hydroxyacyl-CoA dehydrogenase / enoyl-CoA hydratase / 3-hydroxybutyryl-CoA epimerase / enoyl-CoA isomerase: PC2016_0011.
Step 11: (S)-3-Hydroxydodecanoyl-CoA <=> 3-Oxododecanoyl-CoA. (S)-3-Hydroxydodecanoyl-CoA + NAD+ <=> 3-Oxododecanoyl-CoA + NADH + H+ (R04741, EC 1.1.1.35). Catalysed by 3-hydroxyacyl-CoA dehydrogenase / enoyl-CoA hydratase / 3-hydroxybutyryl-CoA epimerase: PC2016_2251; 3-hydroxyacyl-CoA dehydrogenase / enoyl-CoA hydratase / 3-hydroxybutyryl-CoA epimerase / enoyl-CoA isomerase: PC2016_0011.
Step 12: 3-Oxododecanoyl-CoA <=> Decanoyl-CoA + Acetyl-CoA. Decanoyl-CoA + Acetyl-CoA <=> CoA + 3-Oxododecanoyl-CoA (R04742, EC 2.3.1.16). Catalysed by acetyl-CoA acyltransferase: PC2016_0010, PC2016_2252.
Step 13: Decanoyl-CoA <=> trans-Dec-2-enoyl-CoA. Decanoyl-CoA + FAD <=> trans-Dec-2-enoyl-CoA + FADH2 (R04754, EC 1.3.99.-). Catalysed by acyl-CoA dehydrogenase: PC2016_1991, PC2016_2021, PC2016_3372.
Step 14: trans-Dec-2-enoyl-CoA <=> (S)-Hydroxydecanoyl-CoA. (S)-Hydroxydecanoyl-CoA <=> trans-Dec-2-enoyl-CoA + H2O (R04744, EC 4.2.1.17). Catalysed by 3-hydroxyacyl-CoA dehydrogenase / enoyl-CoA hydratase / 3-hydroxybutyryl-CoA epimerase: PC2016_2251; 3-hydroxyacyl-CoA dehydrogenase / enoyl-CoA hydratase / 3-hydroxybutyryl-CoA epimerase / enoyl-CoA isomerase: PC2016_0011.
Step 15: (S)-Hydroxydecanoyl-CoA <=> 3-Oxodecanoyl-CoA. Reaction R04743. No gene is listed for this step.
Step 16: 3-Oxodecanoyl-CoA <=> Octanoyl-CoA + Acetyl-CoA. Octanoyl-CoA + Acetyl-CoA <=> CoA + 3-Oxodecanoyl-CoA (R03778, EC 2.3.1.16). Catalysed by acetyl-CoA acyltransferase: PC2016_0010, PC2016_2252.
Step 17: Octanoyl-CoA <=> trans-Oct-2-enoyl-CoA. Octanoyl-CoA + FAD <=> trans-Oct-2-enoyl-CoA + FADH2 (R03777, EC 1.3.99.-). Catalysed by acyl-CoA dehydrogenase: PC2016_1991, PC2016_2021, PC2016_3372.
Step 18: trans-Oct-2-enoyl-CoA <=> (S)-3-Hydroxyoctanoyl-CoA. (S)-3-Hydroxyoctanoyl-CoA <=> trans-Oct-2-enoyl-CoA + H2O (R04746, EC 4.2.1.17). Catalysed by 3-hydroxyacyl-CoA dehydrogenase / enoyl-CoA hydratase / 3-hydroxybutyryl-CoA epimerase: PC2016_2251; 3-hydroxyacyl-CoA dehydrogenase / enoyl-CoA hydratase / 3-hydroxybutyryl-CoA epimerase / enoyl-CoA isomerase: PC2016_0011.
Step 19: (S)-3-Hydroxyoctanoyl-CoA <=> 3-Oxooctanoyl-CoA. (S)-3-Hydroxyoctanoyl-CoA + NAD+ <=> 3-Oxooctanoyl-CoA + NADH + H+ (R04745, EC 1.1.1.35). Catalysed by 3-hydroxyacyl-CoA dehydrogenase / enoyl-CoA hydratase / 3-hydroxybutyryl-CoA epimerase: PC2016_2251; 3-hydroxyacyl-CoA dehydrogenase / enoyl-CoA hydratase / 3-hydroxybutyryl-CoA epimerase / enoyl-CoA isomerase: PC2016_0011.
Step 20: 3-Oxooctanoyl-CoA <=> Hexanoyl-CoA + Acetyl-CoA. Hexanoyl-CoA + Acetyl-CoA <=> CoA + 3-Oxooctanoyl-CoA (R04747, EC 2.3.1.16). Catalysed by acetyl-CoA acyltransferase: PC2016_0010, PC2016_2252.
Step 21: Hexanoyl-CoA <=> trans-Hex-2-enoyl-CoA. Hexanoyl-CoA + FAD <=> trans-Hex-2-enoyl-CoA + FADH2 (R04751, EC 1.3.99.-). Catalysed by acyl-CoA dehydrogenase: PC2016_1991, PC2016_2021, PC2016_3372.
Step 22: trans-Hex-2-enoyl-CoA <=> (S)-Hydroxyhexanoyl-CoA. (S)-Hydroxyhexanoyl-CoA <=> trans-Hex-2-enoyl-CoA + H2O (R04749, EC 4.2.1.17). Catalysed by 3-hydroxyacyl-CoA dehydrogenase / enoyl-CoA hydratase / 3-hydroxybutyryl-CoA epimerase: PC2016_2251; 3-hydroxyacyl-CoA dehydrogenase / enoyl-CoA hydratase / 3-hydroxybutyryl-CoA epimerase / enoyl-CoA isomerase: PC2016_0011.
Step 23: (S)-Hydroxyhexanoyl-CoA <=> 3-Oxohexanoyl-CoA. (S)-Hydroxyhexanoyl-CoA + NAD+ <=> 3-Oxohexanoyl-CoA + NADH + H+ (R04748, EC 1.1.1.35). Catalysed by 3-hydroxyacyl-CoA dehydrogenase / enoyl-CoA hydratase / 3-hydroxybutyryl-CoA epimerase: PC2016_2251; 3-hydroxyacyl-CoA dehydrogenase / enoyl-CoA hydratase / 3-hydroxybutyryl-CoA epimerase / enoyl-CoA isomerase: PC2016_0011.
Step 24: 3-Oxohexanoyl-CoA <=> Butanoyl-CoA + Acetyl-CoA. Acetyl-CoA + Butanoyl-CoA <=> CoA + 3-Oxohexanoyl-CoA (R01177, EC 2.3.1.16, 2.3.1.9). Catalysed by acetyl-CoA C-acetyltransferase: PC2016_1521, PC2016_2083; acetyl-CoA acyltransferase: PC2016_0010, PC2016_2252.
Step 25: Butanoyl-CoA <=> Crotonoyl-CoA. Butanoyl-CoA + FAD <=> FADH2 + Crotonoyl-CoA (R01175, EC 1.3.99.-). Catalysed by acyl-CoA dehydrogenase: PC2016_1991, PC2016_2021, PC2016_3372.
Step 26: Crotonoyl-CoA <=> (S)-3-Hydroxybutanoyl-CoA. (S)-3-Hydroxybutanoyl-CoA <=> Crotonoyl-CoA + H2O (R03026, EC 4.2.1.17). Catalysed by 3-hydroxyacyl-CoA dehydrogenase / enoyl-CoA hydratase / 3-hydroxybutyryl-CoA epimerase: PC2016_2251; 3-hydroxyacyl-CoA dehydrogenase / enoyl-CoA hydratase / 3-hydroxybutyryl-CoA epimerase / enoyl-CoA isomerase: PC2016_0011.
Step 27: (S)-3-Hydroxybutanoyl-CoA <=> Acetoacetyl-CoA. (S)-3-Hydroxybutanoyl-CoA + NAD+ <=> Acetoacetyl-CoA + NADH + H+ (R01975, EC 1.1.1.35). Catalysed by 3-hydroxyacyl-CoA dehydrogenase / enoyl-CoA hydratase / 3-hydroxybutyryl-CoA epimerase: PC2016_2251; 3-hydroxyacyl-CoA dehydrogenase / enoyl-CoA hydratase / 3-hydroxybutyryl-CoA epimerase / enoyl-CoA isomerase: PC2016_0011.
Step 28: Acetoacetyl-CoA <=> Acetyl-CoA. 2 Acetyl-CoA <=> CoA + Acetoacetyl-CoA (R00238, EC 2.3.1.16, 2.3.1.9). Catalysed by acetyl-CoA C-acetyltransferase: PC2016_1521, PC2016_2083; acetyl-CoA acyltransferase: PC2016_0010, PC2016_2252.

[Citrate cycle (TCA cycle, Krebs cycle) (module M00009, complete in this genome)]
Step 1: Acetyl-CoA + Oxaloacetate <=> Citrate. Citrate + CoA <=> Acetyl-CoA + H2O + Oxaloacetate (R00351, EC 2.3.3.1, 2.3.3.5). Catalysed by citrate synthase: PC2016_1725; 2-methylcitrate synthase: PC2016_1854.
Step 2: Citrate <=> Isocitrate. Citrate <=> cis-Aconitate + H2O (R01325, EC 4.2.1.3). Catalysed by aconitate hydratase 2 / 2-methylisocitrate dehydratase: PC2016_2972; aconitate hydratase A / 2-methylisocitrate dehydratase: PC2016_3000. Then: Isocitrate <=> cis-Aconitate + H2O (R01900, EC 4.2.1.3). Catalysed by aconitate hydratase 2 / 2-methylisocitrate dehydratase: PC2016_2972; aconitate hydratase A / 2-methylisocitrate dehydratase: PC2016_3000. Alternatively: Citrate <=> Isocitrate (R01324, EC 4.2.1.3). Catalysed by aconitate hydratase 2 / 2-methylisocitrate dehydratase: PC2016_2972; aconitate hydratase A / 2-methylisocitrate dehydratase: PC2016_3000.
Step 3: Isocitrate <=> 2-Oxoglutarate. Isocitrate + NADP+ <=> Oxalosuccinate + NADPH + H+ (R01899, EC 1.1.1.42). Catalysed by isocitrate dehydrogenase: PC2016_1352, PC2016_1806. Then: Oxalosuccinate <=> 2-Oxoglutarate + CO2 (R00268, EC 1.1.1.42). Catalysed by isocitrate dehydrogenase: PC2016_1352, PC2016_1806. Alternatively: Isocitrate + NADP+ <=> 2-Oxoglutarate + CO2 + NADPH + H+ (R00267, EC 1.1.1.42). Catalysed by isocitrate dehydrogenase: PC2016_1352, PC2016_1806. Alternatively: Isocitrate + NAD+ <=> 2-Oxoglutarate + CO2 + NADH + H+ (R00709, EC 1.1.1.41). Catalysed by isocitrate dehydrogenase (NAD+): PC2016_3278.
Step 4: 2-Oxoglutarate + Enzyme N6-(lipoyl)lysine => [Dihydrolipoyllysine-residue succinyltransferase] S-succinyldihydrolipoyllysine. 2-Oxoglutarate + Thiamin diphosphate <=> 3-Carboxy-1-hydroxypropyl-ThPP + CO2 (R00621, EC 1.2.4.2). Catalysed by 2-oxoglutarate dehydrogenase E1 component: PC2016_1720. Then: 3-Carboxy-1-hydroxypropyl-ThPP + Enzyme N6-(lipoyl)lysine <=> [Dihydrolipoyllysine-residue succinyltransferase] S-succinyldihydrolipoyllysine + Thiamin diphosphate (R03316, EC 1.2.4.2). Catalysed by 2-oxoglutarate dehydrogenase E1 component: PC2016_1720. Alternatively: 2-Oxoglutarate + Enzyme N6-(lipoyl)lysine <=> [Dihydrolipoyllysine-residue succinyltransferase] S-succinyldihydrolipoyllysine + CO2 (R01700, EC 1.2.4.2). Catalysed by 2-oxoglutarate dehydrogenase E1 component: PC2016_1720.
Step 5: [Dihydrolipoyllysine-residue succinyltransferase] S-succinyldihydrolipoyllysine => Succinyl-CoA + Enzyme N6-(dihydrolipoyl)lysine. Succinyl-CoA + Enzyme N6-(dihydrolipoyl)lysine <=> CoA + [Dihydrolipoyllysine-residue succinyltransferase] S-succinyldihydrolipoyllysine (R02570, EC 2.3.1.61). Catalysed by 2-oxoglutarate dehydrogenase E2 component (dihydrolipoamide succinyltransferase): PC2016_1719.
Step 6: Enzyme N6-(dihydrolipoyl)lysine <=> Enzyme N6-(lipoyl)lysine. Enzyme N6-(dihydrolipoyl)lysine + NAD+ <=> Enzyme N6-(lipoyl)lysine + NADH + H+ (R07618, EC 1.8.1.4). Catalysed by dihydrolipoyl dehydrogenase: PC2016_2392, PC2016_2785.
Step 7: Succinyl-CoA <=> Succinate. ATP + Succinate + CoA <=> ADP + Orthophosphate + Succinyl-CoA (R00405, EC 6.2.1.5). Catalysed by succinyl-CoA synthetase alpha subunit: PC2016_1717; succinyl-CoA synthetase beta subunit: PC2016_1718.
Step 8: Succinate <=> Fumarate. Quinone + Succinate <=> Hydroquinone + Fumarate (R02164, EC 1.3.5.1). Catalysed by succinate dehydrogenase flavoprotein subunit: PC2016_1722; succinate dehydrogenase iron-sulfur subunit: PC2016_1721; succinate dehydrogenase cytochrome b subunit: PC2016_1724; succinate dehydrogenase membrane anchor subunit: PC2016_1723.
Step 9: Fumarate <=> (S)-Malate. (S)-Malate <=> Fumarate + H2O (R01082, EC 4.2.1.2). Catalysed by fumarate hydratase, class I: PC2016_1192; fumarate hydratase, class II: PC2016_0043.
Step 10: (S)-Malate <=> Oxaloacetate. (S)-Malate + NAD+ <=> Oxaloacetate + NADH + H+ (R00342, EC 1.1.1.37). Catalysed by malate dehydrogenase: PC2016_2778.

[Tetrahydrofolate biosynthesis, GTP => THF (module M00126, complete in this genome)]
Step 1: GTP <=> Formamidopyrimidine nucleoside triphosphate. GTP + H2O <=> Formamidopyrimidine nucleoside triphosphate (R00428, EC 3.5.4.16). Catalysed by GTP cyclohydrolase IA: PC2016_3094; GTP cyclohydrolase IB: PC2016_2629.
Step 2: Formamidopyrimidine nucleoside triphosphate <=> 2,5-Diaminopyrimidine nucleoside triphosphate. Formamidopyrimidine nucleoside triphosphate + H2O <=> 2,5-Diaminopyrimidine nucleoside triphosphate + Formate (R05046, EC 3.5.4.16). Catalysed by GTP cyclohydrolase IA: PC2016_3094; GTP cyclohydrolase IB: PC2016_2629.
Step 3: 2,5-Diaminopyrimidine nucleoside triphosphate <=> 2,5-Diamino-6-(5'-triphosphoryl-3',4'-trihydroxy-2'-oxopentyl)-amino-4-oxopyrimidine (R05048, EC 3.5.4.16). Catalysed by GTP cyclohydrolase IA: PC2016_3094; GTP cyclohydrolase IB: PC2016_2629.
Step 4: 2,5-Diamino-6-(5'-triphosphoryl-3',4'-trihydroxy-2'-oxopentyl)-amino-4-oxopyrimidine <=> 7,8-Dihydroneopterin 3'-triphosphate. 7,8-Dihydroneopterin 3'-triphosphate + H2O <=> 2,5-Diamino-6-(5'-triphosphoryl-3',4'-trihydroxy-2'-oxopentyl)-amino-4-oxopyrimidine (R04639, EC 3.5.4.16). Catalysed by GTP cyclohydrolase IA: PC2016_3094; GTP cyclohydrolase IB: PC2016_2629.
Step 5: 7,8-Dihydroneopterin 3'-triphosphate <=> Dihydroneopterin phosphate. Reaction R04638. No gene is listed for this step.
Step 6: Dihydroneopterin phosphate <=> 7,8-Dihydroneopterin. Reaction R04621. No gene is listed for this step.
- Alternative to steps 5-6: 7,8-Dihydroneopterin 3'-triphosphate <=> 7,8-Dihydroneopterin. 7,8-Dihydroneopterin 3'-triphosphate + 3 H2O <=> 7,8-Dihydroneopterin + 3 Orthophosphate (R04620, EC 3.1.3.1). Catalysed by alkaline phosphatase: PC2016_3132, PC2016_3133, PC2016_3240; alkaline phosphatase D: PC2016_1936, PC2016_3298.
Step 7: 7,8-Dihydroneopterin <=> 6-(Hydroxymethyl)-7,8-dihydropterin. 7,8-Dihydroneopterin <=> Glycolaldehyde + 6-(Hydroxymethyl)-7,8-dihydropterin (R03504, EC 4.1.2.25). Catalysed by 7,8-dihydroneopterin aldolase/epimerase/oxygenase: PC2016_2489.
Step 8: 6-(Hydroxymethyl)-7,8-dihydropterin <=> 6-Hydroxymethyl-7,8-dihydropterin diphosphate. ATP + 6-(Hydroxymethyl)-7,8-dihydropterin <=> AMP + 6-Hydroxymethyl-7,8-dihydropterin diphosphate (R03503, EC 2.7.6.3). Catalysed by 2-amino-4-hydroxy-6-hydroxymethyldihydropteridine diphosphokinase: PC2016_0722, PC2016_2488.
Step 9: From the product of step 7: 6-(Hydroxymethyl)-7,8-dihydropterin <=> Dihydropteroate. 6-(Hydroxymethyl)-7,8-dihydropterin + 4-Aminobenzoate <=> Dihydropteroate + H2O (R03066, EC 2.5.1.15). Catalysed by dihydropteroate synthase: PC2016_2212.
Step 10: From the product of step 8: 6-Hydroxymethyl-7,8-dihydropterin diphosphate <=> Dihydropteroate. 6-Hydroxymethyl-7,8-dihydropterin diphosphate + 4-Aminobenzoate <=> Diphosphate + Dihydropteroate (R03067, EC 2.5.1.15). Catalysed by dihydropteroate synthase: PC2016_2212.
Step 11: Dihydropteroate <=> Dihydrofolate. ATP + Dihydropteroate + L-Glutamate <=> ADP + Orthophosphate + Dihydrofolate (R02237, EC 6.3.2.12, 6.3.2.17). Catalysed by dihydrofolate synthase / folylpolyglutamate synthase: PC2016_2198.
Step 12: Dihydrofolate <=> Tetrahydrofolate. Tetrahydrofolate + NAD+ <=> Dihydrofolate + NADH + H+ (R00936, EC 1.5.1.3). Catalysed by dihydrofolate reductase: PC2016_2773; dihydromonapterin reductase / dihydrofolate reductase: PC2016_3093. Alternatively: Tetrahydrofolate + NADP+ <=> Dihydrofolate + NADPH + H+ (R00939, EC 1.5.1.3). Catalysed by dihydrofolate reductase: PC2016_2773; dihydromonapterin reductase / dihydrofolate reductase: PC2016_3093.

[Pentose phosphate pathway (Pentose phosphate cycle) (module M00004, complete in this genome)]
Step 1: beta-D-Glucose 6-phosphate <=> D-Glucono-1,5-lactone 6-phosphate. beta-D-Glucose 6-phosphate + NADP+ <=> D-Glucono-1,5-lactone 6-phosphate + NADPH + H+ (R02736, EC 1.1.1.363, 1.1.1.49). Catalysed by glucose-6-phosphate 1-dehydrogenase: PC2016_1164. Alternatively: beta-D-Glucose 6-phosphate + NAD+ <=> D-Glucono-1,5-lactone 6-phosphate + NADH + H+ (R10907, EC 1.1.1.363). Catalysed by glucose-6-phosphate 1-dehydrogenase: PC2016_1164.
Step 2: D-Glucono-1,5-lactone 6-phosphate <=> 6-Phospho-D-gluconate. D-Glucono-1,5-lactone 6-phosphate + H2O <=> 6-Phospho-D-gluconate (R02035, EC 3.1.1.31). Catalysed by 6-phosphogluconolactonase: PC2016_1165.
Step 3: 6-Phospho-D-gluconate <=> D-Ribulose 5-phosphate. 6-Phospho-D-gluconate + NADP+ <=> D-Ribulose 5-phosphate + CO2 + NADPH + H+ (R01528, EC 1.1.1.44). Catalysed by 6-phosphogluconate dehydrogenase: PC2016_1463. Alternatively: 6-Phospho-D-gluconate + NAD+ <=> D-Ribulose 5-phosphate + CO2 + NADH + H+ (R10221, EC 1.1.1.343). Catalysed by 6-phosphogluconate dehydrogenase: PC2016_1463.
Step 4: D-Ribulose 5-phosphate <=> D-Xylulose 5-phosphate (R01529, EC 5.1.3.1). Catalysed by ribulose-phosphate 3-epimerase: PC2016_0351.
Step 5: From the product of step 3: D-Ribulose 5-phosphate <=> D-Ribose 5-phosphate. D-Ribose 5-phosphate <=> D-Ribulose 5-phosphate (R01056, EC 5.3.1.6). Catalysed by ribose 5-phosphate isomerase A: PC2016_0783.
Step 6: D-Ribose 5-phosphate + D-Xylulose 5-phosphate <=> Sedoheptulose 7-phosphate + D-Glyceraldehyde 3-phosphate. Sedoheptulose 7-phosphate + D-Glyceraldehyde 3-phosphate <=> D-Ribose 5-phosphate + D-Xylulose 5-phosphate (R01641, EC 2.2.1.1). Catalysed by transketolase: PC2016_0787.
Step 7: Sedoheptulose 7-phosphate + D-Glyceraldehyde 3-phosphate <=> D-Erythrose 4-phosphate + D-Fructose 6-phosphate (R08575, EC 2.2.1.2). Catalysed by transaldolase: PC2016_2682.
Step 8: D-Erythrose 4-phosphate + D-Xylulose 5-phosphate <=> D-Fructose 6-phosphate + D-Glyceraldehyde 3-phosphate. D-Fructose 6-phosphate + D-Glyceraldehyde 3-phosphate <=> D-Erythrose 4-phosphate + D-Xylulose 5-phosphate (R01067, EC 2.2.1.1). Catalysed by transketolase: PC2016_0787.
Step 9: D-Fructose 6-phosphate <=> alpha-D-Glucose 6-phosphate. alpha-D-Glucose 6-phosphate <=> D-Fructose 6-phosphate (R13199, EC 5.3.1.9). Catalysed by glucose-6-phosphate isomerase: PC2016_1163.
Step 10: alpha-D-Glucose 6-phosphate <=> beta-D-Glucose 6-phosphate (R02739, EC 5.1.3.15, 5.3.1.9). Catalysed by glucose-6-phosphate 1-epimerase: PC2016_3118; glucose-6-phosphate isomerase: PC2016_1163.

[Valine/isoleucine biosynthesis, pyruvate => valine / 2-oxobutanoate => isoleucine (module M00019, complete in this genome)]
Step 1: Pyruvate <=> (S)-2-Acetolactate. (S)-2-Acetolactate + CO2 <=> 2 Pyruvate (R00226, EC 2.2.1.6). Catalysed by acetolactate synthase I/II/III large subunit: PC2016_0289, PC2016_3280; acetolactate synthase I/III small subunit: PC2016_3281; acetolactate synthase II small subunit: PC2016_0290.
Step 2: (S)-2-Acetolactate <=> 3-Hydroxy-3-methyl-2-oxobutanoic acid (R05071, EC 1.1.1.86). Catalysed by ketol-acid reductoisomerase: PC2016_2234.
Step 3: 3-Hydroxy-3-methyl-2-oxobutanoic acid => (R)-2,3-Dihydroxy-3-methylbutanoate. (R)-2,3-Dihydroxy-3-methylbutanoate + NADP+ <=> 3-Hydroxy-3-methyl-2-oxobutanoic acid + NADPH + H+ (R04440, EC 1.1.1.86). Catalysed by ketol-acid reductoisomerase: PC2016_2234.
- Alternative to steps 2-3: (S)-2-Acetolactate => (R)-2,3-Dihydroxy-3-methylbutanoate. (R)-2,3-Dihydroxy-3-methylbutanoate + NADP+ <=> (S)-2-Acetolactate + NADPH + H+ (R04439, EC 1.1.1.86). Catalysed by ketol-acid reductoisomerase: PC2016_2234.
Step 4: (R)-2,3-Dihydroxy-3-methylbutanoate <=> 3-Methyl-2-oxobutanoic acid. (R)-2,3-Dihydroxy-3-methylbutanoate <=> 3-Methyl-2-oxobutanoic acid + H2O (R04441, EC 4.2.1.9). Catalysed by dihydroxy-acid dehydratase: PC2016_0291.
Step 5: 3-Methyl-2-oxobutanoic acid <=> L-Valine. L-Valine + 2-Oxoglutarate <=> 3-Methyl-2-oxobutanoic acid + L-Glutamate (R01214, EC 2.6.1.42). Catalysed by branched-chain amino acid aminotransferase: PC2016_1314.
